Pathway: Sulfur metabolism - Azospirillum sp. TSA2s
KEGG pathway azp00920
Organism: Azospirillum sp. TSA2s (Prokaryotes > Bacteria > Alphaproteobacteria > Azospirillum)
Derived from the reference map by orthology, which does not show that the pathway is active here.
Only part of this genome's gene assignments is listed here.
Class: Metabolism > Energy metabolism

[Reactions]
Sulfate <=> Adenylyl sulfate. ATP + Sulfate <=> Diphosphate + Adenylyl sulfate (R00529, EC 2.7.7.4). Catalysed by bifunctional enzyme CysN/CysC: cysN (E6C67_04155), cysC (E6C67_31830).
Adenylyl sulfate => 3'-Phosphoadenylyl sulfate. ATP + Adenylyl sulfate <=> ADP + 3'-Phosphoadenylyl sulfate (R00509, EC 2.7.1.25). Catalysed by bifunctional enzyme CysN/CysC: cysN, cysC.
3-(Methylthio)propanoate => 3-(Methylthio)propanoyl-CoA. ATP + 3-(Methylthio)propanoate + CoA <=> AMP + Diphosphate + 3-(Methylthio)propanoyl-CoA (R10820, EC 6.2.1.44). Catalysed by 3-(methylthio)propionyl---CoA ligase: E6C67_29020.
L-Serine => O-Acetyl-L-serine. L-Serine + Acetyl-CoA <=> O-Acetyl-L-serine + CoA (R00586, EC 2.3.1.30). Catalysed by serine O-acetyltransferase: E6C67_19625.
Thiosulfate => Sulfate. Thiosulfate + 5 H2O + 8 Ferricytochrome c <=> 2 Sulfate + 8 Ferrocytochrome c + 10 H+ (R10151). Catalysed by L-cysteine S-thiosulfotransferase: soxA (E6C67_06440); L-cysteine S-thiosulfotransferase: soxX (E6C67_06445); sulfane dehydrogenase subunit SoxC: soxC (E6C67_06420); sulfur-oxidizing protein SoxZ: soxZ (E6C67_06435).
3'-Phosphoadenylyl sulfate => Adenylyl sulfate. 3'-Phosphoadenylyl sulfate + H2O <=> Adenylyl sulfate + Orthophosphate (R00508, EC 3.1.3.7). Catalysed by 3'(2'), 5'-bisphosphate nucleotidase: cysQ (E6C67_34630).
O-Succinyl-L-homoserine + Hydrogen sulfide => Succinate + L-Homocysteine. O-Succinyl-L-homoserine + Hydrogen sulfide <=> L-Homocysteine + Succinate (R01288, EC 2.5.1.-). Catalysed by O-succinylhomoserine sulfhydrylase: metZ (E6C67_35085).
Thiosulfate => Sulfite. Thiosulfate + Cyanide ion <=> Sulfite + Thiocyanate (R01931, EC 2.8.1.1). Catalysed by thiosulfate/3-mercaptopyruvate sulfurtransferase: E6C67_33390.
Tetrathionate => Thiosulfate. Tetrathionate + 2 e- <=> 2 Thiosulfate (R10150). Catalysed by tetrathionate reductase subunit A: ttrA (E6C67_17080).

[Other genes on the map]
cysT (E6C67_19535): sulfate/thiosulfate transport system permease protein [K02046]

[Modules complete in this genome]
Cysteine biosynthesis, serine => cysteine (M00021)
Sulfur oxidation, SOX system, thiosulfate => sulfate (M00595)
